Cardiolipin Biosynthesis CL(i-12:0/a-17:0/i-13:0/i-13:0)[rac] (SMP0367260)

Organism: Homo sapiens
Category: Metabolite Pathway / Metabolic

Description:
Cardiolipin (CL) is an important component of the inner mitochondrial membrane where it constitutes about 20% of the total lipid composition. It is essential for the optimal function of numerous enzymes that are involved in mitochondrial energy metabolism (Wikipedia). Cardiolipin biosynthesis occurs mainly in the mitochondria, but there also exists an alternative synthesis route for CDP-diacylglycerol that takes place in the endoplasmic reticulum. This second route may supplement this pathway. All membrane-localized enzymes are coloured dark green in the image. First, dihydroxyacetone phosphate (or glycerone phosphate) from glycolysis is used by the cytosolic enzyme glycerol-3-phosphate dehydrogenase [NAD(+)] to synthesize sn-glycerol 3-phosphate. Second, the mitochondrial outer membrane enzyme glycerol-3-phosphate acyltransferase esterifies an acyl-group to the sn-1 position of sn-glycerol 3-phosphate to form 1-acyl-sn-glycerol 3-phosphate (lysophosphatidic acid or LPA). Third, the enzyme 1-acyl-sn-glycerol-3-phosphate acyltransferase converts LPA into phosphatidic acid (PA or 1,2-diacyl-sn-glycerol 3-phosphate) by esterifying an acyl-group to the sn-2 position of the glycerol backbone. PA is then transferred to the inner mitochondrial membrane to continue cardiolipin synthesis. Fourth, magnesium-dependent phosphatidate cytidylyltransferase catalyzes the conversion of PA into CDP-diacylglycerol. Fifth, CDP-diacylglycerol--glycerol-3-phosphate 3-phosphatidyltransferase synthesizes phosphatidylglycerophosphate (PGP). Sixth, phosphatidylglycerophosphatase and protein-tyrosine phosphatase dephosphorylates PGP to form phosphatidylglycerol (PG). Last, cardiolipin synthase catalyzes the synthesis of cardiolipin by transferring a phosphatidyl group from a second CDP-diacylglycerol to PG. It requires a divalent metal cation cofactor.

Proteins:
Glycerol-3-phosphate dehydrogenase [NAD(+)], cytoplasmic (GPD1, P21695); 1-Acyl-sn-glycerol-3-phosphate acyltransferase epsilon (AGPAT5, Q9NUQ2); Phosphatidate cytidylyltransferase 2 (CDS2, O95674); CDP-diacylglycerol--glycerol-3-phosphate 3-phosphatidyltransferase, mitochondrial (PGS1, Q32NB8); Phosphatidylglycerophosphatase and protein-tyrosine phosphatase 1 (PTPMT1, Q8WUK0); Cardiolipin synthase (CRLS1, Q9UJA2); Glycerol-3-phosphate acyltransferase

Genes in the diagram:
GPAM

Metabolites:
Anteisoheptadecanoyl-CoA; CDP-DG(i-12:0/a-17:0); CDP-DG(i-13:0/i-13:0); Coenzyme A; Cytidine monophosphate; Cytidine triphosphate; Dihydroxyacetone phosphate; Glycerol 3-phosphate; Hydrogen Ion; Isododecanoyl-CoA; LysoPA(i-12:0/0:0); NAD; NADH; PA(i-12:0/a-17:0); PG(16:0/16:0); PGP(i-12:0/a-17:0); Phosphate; Pyrophosphate; Water

Reactions among these elements:
1. Dihydroxyacetone phosphate + NADH => Glycerol 3-phosphate + NAD; catalyst: Glycerol-3-phosphate dehydrogenase [NAD(+)], cytoplasmic (GPD1)
2. Isododecanoyl-CoA + Glycerol 3-phosphate => Coenzyme A + LysoPA(i-12:0/0:0); catalyst: Glycerol-3-phosphate acyltransferase (GPAM)
3. LysoPA(i-12:0/0:0) + Anteisoheptadecanoyl-CoA => PA(i-12:0/a-17:0) + Coenzyme A; catalyst: 1-Acyl-sn-glycerol-3-phosphate acyltransferase epsilon (AGPAT5)
4. Cytidine triphosphate + PA(i-12:0/a-17:0) => Pyrophosphate + CDP-DG(i-12:0/a-17:0); catalyst: Phosphatidate cytidylyltransferase 2 (CDS2)
5. CDP-DG(i-12:0/a-17:0) + Glycerol 3-phosphate => PGP(i-12:0/a-17:0) + Cytidine monophosphate; catalyst: CDP-diacylglycerol--glycerol-3-phosphate 3-phosphatidyltransferase, mitochondrial (PGS1)

References:
PMID 16678169, PMID 21173190, PMID 22409430, PMID 18238778, PMID 16460752, PMID 24549054, PMID 7772607, PMID 14702039, PMID 17974005